Flavonoid Biosynthesis in an organism or community that the file does not name
Subsystem of A. oryzae genome-scale model (opencobra/cobratoolbox), a genome-scale metabolic model of an organism or community that the file does not name. It holds 14 reactions and 11 genes.

1. Cinnamate 4-hydroxylase (r1859), EC 1.14.13.11
   cinnamate_C9H8O2 + NADPH_C21H30N7O17P3 + oxygen → trans-4-coumarate_C9H8O3 + H2O_H2O + NADP(+)_C21H28N7O17P3  (cytosol)

2. 4-coumarate-CoA ligase (r1864), EC 6.2.1.12
   trans-4-coumarate_C9H8O3 + ATP_C10H16N5O13P3 + coenzyme A_C21H36N7O16P3S → 4-coumaroyl-CoA_C30H42N7O18P3S + AMP_C10H14N5O7P + diphosphate_H4O7P2  (cytosol)
   Genes: AO090102000033

3. Naringenin-chalcone synthase (r1867), EC 2.3.1.74
   4-coumaroyl-CoA_C30H42N7O18P3S + 3 malonyl-CoA_C24H38N7O19P3S → 3 CO2_CO2 + 4 coenzyme A_C21H36N7O16P3S + 2',4,4',6'-tetrahydroxychalcone_C15H12O5  (cytosol)
   Genes: AO090124000040

4. 4-coumarate-CoA ligase (r1865), EC 6.2.1.12
   trans-4-coumarate_C9H8O3 + ATP_C10H16N5O13P3 + coenzyme A_C21H36N7O16P3S → 4-coumaroyl-CoA_C30H42N7O18P3S + AMP_C10H14N5O7P + diphosphate_H4O7P2  (cytosol)
   Genes: AO090102000165

5. Naringenin-chalcone synthase (r1868), EC 2.3.1.74
   4-coumaroyl-CoA_C30H42N7O18P3S + 3 malonyl-CoA_C24H38N7O19P3S → 3 CO2_CO2 + 4 coenzyme A_C21H36N7O16P3S + 2',4,4',6'-tetrahydroxychalcone_C15H12O5  (cytosol)
   Genes: AO090701000566

6. 4-coumarate-CoA ligase (r1866), EC 6.2.1.12
   trans-4-coumarate_C9H8O3 + ATP_C10H16N5O13P3 + coenzyme A_C21H36N7O16P3S → 4-coumaroyl-CoA_C30H42N7O18P3S + AMP_C10H14N5O7P + diphosphate_H4O7P2  (cytosol)
   Genes: AO090120000376

7. Chalcone isomerase (r1869), EC 5.5.1.6
   2',4,4',6'-tetrahydroxychalcone_C15H12O5 → naringenin_C15H12O5  (cytosol)

8. Flavonoid 3-monooxygenase (r1870), EC 1.14.13.21
   NADPH_C21H30N7O17P3 + naringenin_C15H12O5 + oxygen → eriodictyol_C15H12O6 + H2O_H2O + NADP(+)_C21H28N7O17P3  (cytosol)
   Genes: AO090005001560

9. 2-hydroxyisoflavone reductase (r1871), EC 1.3.1.45
   naringenin_C15H12O5 → ferreirin_C16H14O6  (cytosol)
   Genes: AO090166000121

10. 2-hydroxyisoflavone reductase (r1872), EC 1.3.1.45
   naringenin_C15H12O5 → vestine  (cytosol)
   Genes: AO090166000121

11. Phenylalanine ammonia-lyase (r1860), EC 4.3.1.5
   L-tyrosine_C9H11NO3 → trans-4-coumarate_C9H8O3 + NH3_H3N  (cytosol)
   Genes: AO090005000532

12. Phenylalanine ammonia-lyase (r1861), EC 4.3.1.5
   L-tyrosine_C9H11NO3 → trans-4-coumarate_C9H8O3 + NH3_H3N  (cytosol)
   Genes: AO090011000788

13. Phenylalanine ammonia-lyase (r1862), EC 4.3.1.5
   L-tyrosine_C9H11NO3 → trans-4-coumarate_C9H8O3 + NH3_H3N  (cytosol)
   Genes: AO090701000601

14. Phenylalanine ammonia-lyase (r1863), EC 4.3.1.5
   L-tyrosine_C9H11NO3 → trans-4-coumarate_C9H8O3 + NH3_H3N  (cytosol)
   Genes: AO090026000586